Cell wall biosynthesis in Escherichia coli BCE030 MS 09
Subsystem of AGORA2 Escherichia coli BCE030 MS 09, a genome-scale metabolic model of Escherichia coli BCE030 MS 09, version 2.01. It holds 39 reactions and 36 genes.

1. R07384 (CDPEAS)
   CMP + 2 H+ + Plasmenylethanolamine <=> 1-Alkenyl-2-acylglycerol + CDP-ethanolamine(1-)  (cytosol)
   Genes: WP_000964131.1 or ECBCE030MS09_RS23440

2. Ethanolamine ammonia-lyase (ETHAAL), EC 4.3.1.7
   Ethanolamine => Acetaldehyde + Ammonium  (cytosol)
   Genes: ECBCE030MS09_RS12000 or (ECBCE030MS09_RS12005 or WP_000372316.1) or (ECBCE030MS09_RS18120 or WP_001416142.1)

3. Ethanolamine phosphorylase (ETHAP), EC 4.99.1.-
   Ethanolamine + phosphate => (2-Aminoethyl)phosphonate + Hydrogen peroxide  (cytosol)
   Genes: ECBCE030MS09_RS07205

4. glucosamine-1-phosphate N-acetyltransferase (G1PACT), EC 2.3.1.157
   Acetyl-CoA + D-Glucosamine 1-phosphate => N-Acetyl-D-glucosamine 1-phosphate + CoA + H+  (cytosol)
   Genes: 1116116.3.4146_5_4.peg

5. glutamine synthetase (uaaAgld) (GLNSP1), EC 6.3.1.2
   ATP + Ammonium + Undecaprenyl-diphospho-N-acetylmuramoyl-(N-acetylglucosamine)-L-alanyl-D-glutamyl-L-lysyl-D-alanyl-D-alanine => ADP + H+ + phosphate + Undecaprenyl-diphospho-N-acetylmuramoyl-(N-acetylglucosamine)-L-alanyl-D-glutaminyl-L-lysyl-D-alanyl-D-alanine  (cytosol)
   Genes: ECBCE030MS09_RS04505

6. 3-hydroxybutyryl-CoA dehydrogenase (HBCD), EC 1.1.1.157
   3-hydroxyadipyl-CoA + NAD+ => 2 H+ + NADH + 3-Oxoadipyl-CoA  (cytosol)

7. Hexadecanoyl(palmitoyl)-glycerol-3-phosphate O-acyltransferase (HDG3PACT)
   Glycerol 3-phosphate + fa6coa,Iso-C16:0 CoA Isohexadecanoyl-CoA <=> 1-hexadecanoyl-sn-glycerol 3-phosphate + CoA  (cytosol)
   Genes: (WP_001272796.1 or ECBCE030MS09_RS03705) or (ECBCE030MS09_RS08660 and ECBCE030MS09_RS18480)

8. phosphoglucosamine mutase (PGAMT), EC 5.4.2.10
   D-Glucosamine 1-phosphate <=> D-Glucosamine 6-phosphate  (cytosol)
   Genes: 1116116.3.3492_3.peg

9. Stearoyl-glycerol-3-phosphate O-acyltransferase (SGAT)
   Glycerol 3-phosphate + Stearoyl-CoA (n-C18:0CoA) => 1-octadecanoyl-sn-glycerol 3-phosphate + CoA  (cytosol)
   Genes: (WP_001272796.1 or ECBCE030MS09_RS03705) or (ECBCE030MS09_RS08660 and ECBCE030MS09_RS18480)

10. Tetradecanoyl-CoA(myristoyl)-glycerol-3-phosphate O-acyltransferase (TDG3PACT)
   Glycerol 3-phosphate + Tetradecanoyl-CoA (n-C14:0CoA) <=> 1-tetradecanoyl-sn-glycerol 3-phosphate + CoA  (cytosol)
   Genes: (ECBCE030MS09_RS03705 or WP_001272796.1) or (ECBCE030MS09_RS18480 and ECBCE030MS09_RS08660)

11. dTDP-4-amino-4,6-dideoxy-D-glucose transaminase (TDPAGTA), EC 2.6.1.59
   dTDP-4-dehydro-6-deoxy-alpha-D-glucose(2-) + L-glutamate => 2-Oxoglutarate + dTDP-4-amino-4,6-dideoxy-D-galactose  (cytosol)
   Genes: ECBCE030MS09_RS04870

12. dTDP-4-amino-4,6-dideoxy-D-glucose acetyltransferase (TDPADGAT), EC 2.3.1.210
   Acetyl-CoA + dTDP-4-amino-4,6-dideoxy-D-galactose => CoA + dTDP-4-acetamido-4,6-dideoxy-D-galactose + H+  (cytosol)
   Genes: ECBCE030MS09_RS04875

13. DTDP-4-Dehydrorhamnose 3, 5-Epimerase (TDPDRE), EC 5.1.3.13
   dTDP-4-dehydro-6-deoxy-alpha-D-glucose(2-) => dTDP-4-dehydro-6-deoxy-L-mannose(2-)  (cytosol)

14. myristoyl-lipoteichoic acid synthesis (n=24), linked, N-acetylglucosamine substituted (TECA5S140), EC 2.7.8.-
   Myristoyllipoteichoic acid (n=24), linked, unsubstituted + 24 UDP-N-acetyl-alpha-D-glucosamine(2-) <=> 24 H+ + Myristoyllipoteichoic acid (n=24), linked, N-acetyl-D-glucosamine + 24 UDP  (cytosol)
   Genes: ECBCE030MS09_RS04905

15. palmitoyl-lipoteichoic acid synthesis (n=24), linked, N-acetylglucosamine substituted (TECA5S160), EC 2.7.8.-
   Palmitoyllipoteichoic acid (n=24), linked, unsubstituted + 24 UDP-N-acetyl-alpha-D-glucosamine(2-) <=> 24 H+ + Palmitoyllipoteichoic acid (n=24), linked, N-acetyl-D-glucosamine + 24 UDP  (cytosol)
   Genes: ECBCE030MS09_RS04905

16. stearoyl-lipoteichoic acid synthesis (n=24), linked, N-acetylglucosamine substituted (TECA5S180), EC 2.7.8.-
   Stearoyllipoteichoic acid (n=24), linked, unsubstituted + 24 UDP-N-acetyl-alpha-D-glucosamine(2-) <=> 24 H+ + Stearoyllipoteichoic acid (n=24), linked, N-acetyl-D-glucosamine + 24 UDP  (cytosol)
   Genes: ECBCE030MS09_RS04905

17. anteisopentadecanoyl-lipoteichoic acid synthesis (n=24), linked, N-acetylglucosamine substituted (TECA5SAI15), EC 2.7.8.-
   Anteisopentadecanoyllipoteichoic acid (n=24), linked, unsubstituted + 24 UDP-N-acetyl-alpha-D-glucosamine(2-) <=> Anteisopentadecanoyllipoteichoic acid (n=24), linked, N-acetyl-D-glucosamine + 24 H+ + 24 UDP  (cytosol)
   Genes: ECBCE030MS09_RS04905

18. anteisoheptadecanoyl-lipoteichoic acid synthesis (n=24), linked, N-acetylglucosamine substituted (TECA5SAI17), EC 2.7.8.-
   Anteisoheptadecanoyllipoteichoic acid (n=24), linked, unsubstituted + 24 UDP-N-acetyl-alpha-D-glucosamine(2-) <=> Anteisoheptadecanoyllipoteichoic acid (n=24), linked, N-acetyl-D-glucosamine + 24 H+ + 24 UDP  (cytosol)
   Genes: ECBCE030MS09_RS04905

19. isotetradecanoyl-lipoteichoic acid synthesis (n=24), linked, N-acetylglucosamine substituted (TECA5SI14), EC 2.7.8.-
   Isotetradecanoyllipoteichoic acid (n=24), linked, unsubstituted + 24 UDP-N-acetyl-alpha-D-glucosamine(2-) <=> 24 H+ + Isotetradecanoyllipoteichoic acid (n=24), linked, N-acetyl-D-glucosamine + 24 UDP  (cytosol)
   Genes: ECBCE030MS09_RS04905

20. isopentadecanoyl-lipoteichoic acid synthesis (n=24), linked, N-acetylglucosamine substituted (TECA5SI15), EC 2.7.8.-
   Isopentadecanoyllipoteichoic acid (n=24), linked, unsubstituted + 24 UDP-N-acetyl-alpha-D-glucosamine(2-) <=> 24 H+ + Isopentadecanoyllipoteichoic acid (n=24), linked, N-acetyl-D-glucosamine + 24 UDP  (cytosol)
   Genes: ECBCE030MS09_RS04905

21. isohexadecanoyl-lipoteichoic acid synthesis (n=24), linked, N-acetylglucosamine substituted (TECA5SI16), EC 2.7.8.-
   Isohexadecanoyllipoteichoic acid (n=24), linked, unsubstituted + 24 UDP-N-acetyl-alpha-D-glucosamine(2-) <=> 24 H+ + Isohexadecanoyllipoteichoic acid (n=24), linked, N-acetyl-D-glucosamine + 24 UDP  (cytosol)
   Genes: ECBCE030MS09_RS04905

22. isoheptadecanoyl-lipoteichoic acid synthesis (n=24), linked, N-acetylglucosamine substituted (TECA5SI17), EC 2.7.8.-
   Isoheptadecanoyllipoteichoic acid (n=24), linked, unsubstituted + 24 UDP-N-acetyl-alpha-D-glucosamine(2-) <=> 24 H+ + Isoheptadecanoyllipoteichoic acid (n=24), linked, N-acetyl-D-glucosamine + 24 UDP  (cytosol)
   Genes: ECBCE030MS09_RS04905

23. UDP-N-acetylenolpyruvoylglucosamine reductase (UAPGR), EC 1.1.1.158
   H+ + NADPH + UDP-N-acetyl-3-O-(1-carboxyvinyl)-D-glucosamine => NADP+ + UDP-N-acetylmuramate  (cytosol)
   Genes: WP_001016699.1 or ECBCE030MS09_RS01020

24. UDP-N-acetylmuramoyl-L-alanine synthetase (UAMAS), EC 6.3.2.8
   L-alanine + ATP + UDP-N-acetylmuramate => ADP + H+ + phosphate + UDP-N-acetylmuramoyl-L-alanine  (cytosol)
   Genes: ECBCE030MS09_RS23420 or (WP_000044843.1 or WP_000919231.1)

25. UDP-N-acetylmuramoyl-L-alanyl-D-glutamate synthetase (UAMAGS), EC 6.3.2.9
   ATP + D-Glutamate + UDP-N-acetylmuramoyl-L-alanine => ADP + H+ + phosphate + UDP-N-acetylmuramoyl-L-alanyl-D-glutamate  (cytosol)
   Genes: ECBCE030MS09_RS23435

26. UDP-N-acetylmuramoyl-L-alanyl-D-glutamate:L-lysine ligase (AMAGLL)
   ATP + L-lysine + UDP-N-acetylmuramoyl-L-alanyl-D-glutamate <=> ADP + H+ + phosphate + UDP-N-acetylmuramoyl-L-alanyl-alpha-D-glutamyl-L-lysine  (cytosol)
   Genes: ECBCE030MS09_RS09660 or WP_001416800.1

27. UDP-N-acetylmuramoyl-L-alanyl-D-glutamyl-meso-2,6-diaminopimelate synthetase (UAAGDS), EC 6.3.2.13
   meso-2,6-Diaminoheptanedioate + ATP + UDP-N-acetylmuramoyl-L-alanyl-D-glutamate => ADP + H+ + phosphate + UDP-N-acetylmuramoyl-L-alanyl-D-gamma-glutamyl-meso-2,6-diaminopimelate  (cytosol)
   Genes: ECBCE030MS09_RS23450

28. UDP-N-acetylmuramoyl-L-alanyl-D-glutamyl-meso-2,6-diaminopimeloyl-D-alanyl-D-alanine synthetase (UGMDDS), EC 6.3.2.15
   D-Alanyl-D-alanine + ATP + UDP-N-acetylmuramoyl-L-alanyl-D-gamma-glutamyl-meso-2,6-diaminopimelate => ADP + H+ + phosphate + UDP-N-acetylmuramoyl-L-alanyl-D-glutamyl-meso-2,6-diaminopimeloyl-D-alanyl-D-alanine  (cytosol)

29. phospho-N-acetylmuramoyl-pentapeptide-transferase (meso-2,6-diaminopimelate) (PAPPT3), EC 2.7.8.13
   Undecaprenyl phosphate + UDP-N-acetylmuramoyl-L-alanyl-D-glutamyl-meso-2,6-diaminopimeloyl-D-alanyl-D-alanine => Undecaprenyl-diphospho-N-acetylmuramoyl-L-alanyl-D-glutamyl-meso-2,6-diaminopimeloyl-D-alanyl-D-alanine + UMP  (cytosol)
   Genes: ECBCE030MS09_RS23440 or WP_000964131.1

30. UDP-N-acetylglucosamine-N-acetylmuramyl-(pentapeptide)pyrophosphoryl-undecaprenol N-acetylglucosamine transferase (UAGPT3), EC 2.4.1.227
   UDP-N-acetyl-alpha-D-glucosamine(2-) + Undecaprenyl-diphospho-N-acetylmuramoyl-L-alanyl-D-glutamyl-meso-2,6-diaminopimeloyl-D-alanyl-D-alanine => H+ + Undecaprenyl-diphospho-N-acetylmuramoyl-(N-acetylglucosamine)-L-ala-D-glu-meso-2,6-diaminopimeloyl-D-ala-D-ala + UDP  (cytosol)
   Genes: ECBCE030MS09_RS23425 or WP_000016559.1

31. glutamine synthetase (uaagmda) (GLNSP3), EC 6.3.1.2
   ATP + Ammonium + Undecaprenyl-diphospho-N-acetylmuramoyl-(N-acetylglucosamine)-L-ala-D-glu-meso-2,6-diaminopimeloyl-D-ala-D-ala => ADP + H+ + phosphate + Undecaprenyl-diphospho-N-acetylmuramoyl-(N-acetylglucosamine)-L-alanyl-D-glutaminyl-meso-2,6-diaminopimeloyl-D-alanyl-D-alanine  (cytosol)
   Genes: ECBCE030MS09_RS04505

32. Peptidoglycan subunit synthesis (PEPGLY)
   Peptidoglycan polymer (n-1 subunits) + H+ + Undecaprenyl-diphospho-N-acetylmuramoyl-(N-acetylglucosamine)-L-ala-D-glu-meso-2,6-diaminopimeloyl-D-ala-D-ala => Peptidoglycan polymer (n subunits) + CO2 + Undecaprenyl diphosphate  (cytosol)
   Genes: ECBCE030MS09_RS07070 or ECBCE030MS09_RS23135

33. undecaprenyl-diphosphatase (UDCPDP), EC 3.6.1.27
   H2O + Undecaprenyl diphosphate => H+ + phosphate + Undecaprenyl phosphate  (cytosol)
   Genes: WP_001281927.1 or WP_001295291.1 or ECBCE030MS09_RS08670

34. UDP-N-acetylglucosamine:undecaprenylphosphate N-acetylglucosamine -1-phosphate transferase (ACGAMT), EC 2.7.8.33
   UDP-N-acetyl-alpha-D-glucosamine(2-) + Undecaprenyl phosphate => UMP + Undecaprenyl diphospho N-acetyl-glucosamine  (cytosol)
   Genes: ECBCE030MS09_RS04905

35. phospho-N-acetylmuramoyl-pentapeptide-transferase (gamma-glutamate) (PAPPT2), EC 2.7.8.13
   UDP-N-acetylmuramoyl-L-alanyl-gamma-D-glutamyl-L-lysyl-D-alanyl-D-alanine + Undecaprenyl phosphate => Undecaprenyl-diphospho-N-acetylmuramoyl-L-alanyl-gamma-D-glutamyl-L-lysyl-D-alanyl-D-alanine + UMP  (cytosol)
   Genes: WP_000964131.1 or ECBCE030MS09_RS23440

36. UDP-N-acetylglucosamine-N-acetylmuramyl-(pentapeptide)pyrophosphoryl-undecaprenol N-acetylglucosamine transferase (UAGPT2), EC 2.4.1.227
   Undecaprenyl-diphospho-N-acetylmuramoyl-L-alanyl-gamma-D-glutamyl-L-lysyl-D-alanyl-D-alanine + UDP-N-acetyl-alpha-D-glucosamine(2-) => H+ + Undecaprenyl-diphospho-N-acetylmuramoyl-(N-acetylglucosamine)-L-alanyl-gamma-D-glutamyl-L-lysyl-D-alanyl-D-alanine + UDP  (cytosol)
   Genes: ECBCE030MS09_RS23425 or WP_000016559.1

37. glutamine synthetase (uaaGgla) (GLNSP2), EC 6.3.1.2
   ATP + Ammonium + Undecaprenyl-diphospho-N-acetylmuramoyl-(N-acetylglucosamine)-L-alanyl-gamma-D-glutamyl-L-lysyl-D-alanyl-D-alanine => ADP + H+ + phosphate + Undecaprenyl-diphospho-N-acetylmuramoyl-(N-acetylglucosamine)-L-alanyl-D-isoglutaminyl-L-lysyl-D-alanyl-D-alanine  (cytosol)
   Genes: ECBCE030MS09_RS04505

38. Undecaprenyl diphosphate synthase (UDCPDPS), EC 2.5.1.31
   Farnesyl diphosphate + 8 Isopentenyl diphosphate => 8 Diphosphate + Undecaprenyl diphosphate  (cytosol)
   Genes: ECBCE030MS09_RS23020

39. URFGTT, EC 2.1.1.-
   2-Octaprenyl-6-methoxy-1,4-benzoquinone + S-Adenosyl-L-methionine => 2-Octaprenyl-3-methyl-6-methoxy-1,4-benzoquinone + S-Adenosyl-L-homocysteine + H+  (cytosol)
   Genes: 1116116.3.4238_13.peg

Genes: ECBCE030MS09_RS04905, ECBCE030MS09_RS09660, WP_001416800.1, WP_000964131.1, ECBCE030MS09_RS23440, ECBCE030MS09_RS12000, ECBCE030MS09_RS12005, WP_000372316.1, ECBCE030MS09_RS18120, WP_001416142.1, ECBCE030MS09_RS07205, 1116116.3.4146_5_4.peg, ECBCE030MS09_RS04505, WP_001272796.1, ECBCE030MS09_RS03705, ECBCE030MS09_RS08660, ECBCE030MS09_RS18480, ECBCE030MS09_RS07070, ECBCE030MS09_RS23135, 1116116.3.3492_3.peg, ECBCE030MS09_RS04875, ECBCE030MS09_RS04870, ECBCE030MS09_RS23450, ECBCE030MS09_RS23425, WP_000016559.1, ECBCE030MS09_RS23435, ECBCE030MS09_RS23420, WP_000044843.1, WP_000919231.1, WP_001016699.1, ECBCE030MS09_RS01020, WP_001281927.1, WP_001295291.1, ECBCE030MS09_RS08670, ECBCE030MS09_RS23020, 1116116.3.4238_13.peg